Arginine and proline metabolism in Chroococcidiopsis thermalis PCC 7203
Subsystem of Path2Models BMID000000142554, a genome-scale metabolic model of Chroococcidiopsis thermalis PCC 7203. It holds 38 reactions and 36 genes.
The model assigns no subsystems; reactions are grouped by the KEGG pathway of their KEGG reaction, so a group may be only a fragment of its pathway. Arrows are two-way because the pipeline did not curate directions.

1. 2-(Nomega-L-arginino)succinate arginine-lyase (fumarate-forming), EC 4.3.2.1
   L-argininium(1+) + fumarate(2-) <=> (N(omega)-L-arginino)succinate(1-)  (intracellular)
   Genes: Chro_3460

2. L-Citrulline:L-aspartate ligase (AMP-forming), EC 6.3.4.5
   H(+) + diphosphate(3-) + AMP + (N(omega)-L-arginino)succinate(1-) <=> L-citrulline zwitterion + ATP + L-aspartate(1-)  (intracellular)
   Genes: Chro_2696

3. Carbamoyl-phosphate:L-ornithine carbamoyltransferase, EC 2.1.3.3
   H(+) + L-citrulline zwitterion + phosphate <=> L-ornithinium(1+) + carbamoyl phosphate(2-)  (intracellular)
   Genes: Chro_3954

4. N2-Acetyl-L-ornithine:L-glutamate N-acetyltransferase, EC 2.3.1.35
   L-ornithinium(1+) + N-acetyl-L-glutamate(2-) <=> N(2)-acetyl-L-ornithine zwitterion + L-glutamate  (intracellular)
   Genes: Chro_5179

5. N2-Acetyl-L-ornithine amidohydrolase, EC 3.5.1.14, 3.5.1.16
   H2O + N(2)-acetyl-L-ornithine zwitterion <=> L-ornithinium(1+) + acetate  (intracellular)
   Genes: Chro_5179

6. L-glutamate:NAD+ oxidoreductase (deaminating), EC 1.4.1.2, 1.4.1.3, 1.4.1.4
   H2O + NAD(+) + L-glutamate <=> H(+) + NADH(2-) + NH4(+) + 2-oxoglutarate  (intracellular)
   Genes: Chro_1444 or Chro_3058 or Chro_5233

7. L-Glutamate:NADP+ oxidoreductase (deaminating), EC 1.4.1.13, 1.4.1.2, 1.4.1.3, 1.4.1.4
   H2O + NADP(+) + L-glutamate <=> H(+) + NH4(+) + 2-oxoglutarate + NADPH  (intracellular)
   Genes: Chro_1444 or Chro_3058 or Chro_5233

8. L-erythro-4-hydroxyglutamate:2-oxoglutarate aminotransferase, EC 2.6.1.1, 2.6.1.23
   2-oxoglutarate + 4-hydroxy-L-glutamate(1-) <=> L-glutamate + D-4-hydroxy-2-oxoglutarate  (intracellular)
   Genes: Chro_5233

9. D-4-Hydroxy-2-oxoglutarate glyoxylate-lyase, EC 4.1.1.3, 4.1.2.14, 4.1.3.16
   pyruvate + glyoxylate <=> D-4-hydroxy-2-oxoglutarate  (intracellular)
   Genes: Chro_0006

10. D-Aspartate:2-oxoglutarate aminotransferase, EC 2.6.1.21
   4-hydroxy-L-glutamate(1-) + oxaloacetate <=> D-4-hydroxy-2-oxoglutarate + D-aspartate(1-)  (intracellular)
   Genes: Chro_5233

11. L-Glutamate:ammonia ligase (ADP-forming), EC 6.3.1.2
   H(+) + L-glutamine zwitterion + ADP + phosphate <=> NH4(+) + ATP + L-glutamate  (intracellular)
   Genes: Chro_1768 or Chro_4663 or Chro_4731 or Chro_1734

12. L-Glutamine amidohydrolase, EC 1.4.1.13, 1.4.7.1, 3.5.1.2, 3.5.1.38, 4.3.3.6, 6.3.5.4, 6.3.5.5
   H2O + L-glutamine zwitterion <=> NH4(+) + L-glutamate  (intracellular)
   Genes: Chro_1734 or Chro_1768 or Chro_4663 or Chro_4731

13. (S)-1-pyrroline-5-carboxylate:NAD+ oxidoreductase, EC 1.5.1.-, 1.5.1.12
   2 H2O + (S)-1-pyrroline-5-carboxylate + NAD(+) <=> H(+) + NADH(2-) + L-glutamate  (intracellular)
   Genes: Chro_5229

14. (S)-1-pyrroline-5-carboxylate:NADP+ oxidoreductase, EC 1.5.1.12
   2 H2O + (S)-1-pyrroline-5-carboxylate + NADP(+) <=> H(+) + NADPH + L-glutamate  (intracellular)
   Genes: Chro_5229

15. acetyl-CoA:L-glutamate N-acetyltransferase, EC 2.1.4.1, 2.3.1.1
   H(+) + CoA + N-acetyl-L-glutamate(2-) <=> acetyl-CoA(4-) + L-glutamate  (intracellular)
   Genes: Chro_2357 or Chro_5179

16. L-Glutamate 5-semialdehyde:NAD+ oxidoreductase, EC 1.5.1.12
   H2O + L-glutamic 5-semialdehyde zwitterion + NAD(+) <=> 2 H(+) + NADH(2-) + L-glutamate  (intracellular)
   Genes: Chro_5229

17. ATP:L-glutamate 5-phosphotransferase, EC 2.7.2.11
   ATP + L-glutamate <=> L-gamma-glutamyl phosphate(2-) + ADP  (intracellular)
   Genes: Chro_1409

18. L-glutamate-5-semialdehyde:NADP+ 5-oxidoreductase (phosphorylating), EC 1.2.1.41
   H(+) + L-gamma-glutamyl phosphate(2-) + NADPH <=> L-glutamic 5-semialdehyde zwitterion + NADP(+) + phosphate  (intracellular)
   Genes: Chro_1133 or Chro_4138

19. N-acetyl-L-glutamate-5-semialdehyde:NADP+ 5-oxidoreductase (phosphrylating), EC 1.2.1.38
   H(+) + N-acetyl-L-gamma-glutamyl phosphate(3-) + NADPH <=> 2-acetamido-5-oxopentanoate + NADP(+) + phosphate  (intracellular)
   Genes: Chro_2785

20. L-Proline:NADP+ 5-oxidoreductase, EC 1.5.1.2
   2 H(+) + (S)-1-pyrroline-5-carboxylate + NADPH <=> L-proline + NADP(+)  (intracellular)
   Genes: Chro_1690 or Chro_5229

21. trans-4-Hydroxy-L-proline:NADP+ 5-oxidoreductase, EC 1.5.1.12, 1.5.1.2
   H(+) + H(+) + NADPH + 1-pyrroline-3-hydroxy-5-carboxylate <=> NADP(+) + trans-4-hydroxy-L-proline zwitterion  (intracellular)
   Genes: Chro_1690

22. trans-4-Hydroxy-L-proline:NAD+ 5-oxidoreductase, EC 1.5.1.12, 1.5.1.2
   H(+) + H(+) + NADH(2-) + 1-pyrroline-3-hydroxy-5-carboxylate <=> NAD(+) + trans-4-hydroxy-L-proline zwitterion  (intracellular)
   Genes: Chro_1690

23. trans-4-Hydroxy-L-proline:(acceptor) oxidoreductase, EC 1.5.-.-, 1.5.1.12, 1.5.99.8
   H(+) + FADH2 + 1-pyrroline-3-hydroxy-5-carboxylate <=> trans-4-hydroxy-L-proline zwitterion + FAD  (intracellular)
   Genes: Chro_1690

24. L-Proline:NAD+ 5-oxidoreductase, EC 1.5.1.2, 1.5.99.8
   H(+) + H(+) + NADH(2-) + (S)-1-pyrroline-5-carboxylate <=> L-proline + NAD(+)  (intracellular)
   Genes: Chro_1690 or Chro_5229

25. L-1-Pyrroline-3-hydroxy-5-carboxylate:NAD+ oxidoreductase, EC 1.5.1.-, 1.5.1.12
   2 H2O + NAD(+) + 1-pyrroline-3-hydroxy-5-carboxylate <=> H(+) + NADH(2-) + 4-hydroxy-L-glutamate(1-)  (intracellular)
   Genes: Chro_5229

26. L-1-Pyrroline-3-hydroxy-5-carboxylate:NADP+ oxidoreductase, EC 1.5.1.12
   2 H2O + NADP(+) + 1-pyrroline-3-hydroxy-5-carboxylate <=> H(+) + 4-hydroxy-L-glutamate(1-) + NADPH  (intracellular)
   Genes: Chro_5229

27. L-erythro-4-Hydroxyglutamate:NAD+ oxidoreductase, EC 1.5.1.12, 1.5.99.8
   H2O + L-4-hydroxyglutamate semialdehyde + NAD(+) <=> 2 H(+) + NADH(2-) + 4-hydroxy-L-glutamate(1-)  (intracellular)
   Genes: Chro_5229

28. L-proline:(acceptor) oxidoreductase, EC 1.5.99.8
   H(+) + AH2 + (S)-1-pyrroline-5-carboxylate <=> L-proline + an oxidized electron acceptor  (intracellular)
   Genes: Chro_5229 or Chro_1690

29. Urea amidohydrolase, EC 3.5.1.5
   2 H(+) + urea + H2O <=> CO(2) + 2 NH4(+)  (intracellular)
   Genes: Chro_4703 or Chro_5501 or Chro_5502

30. S-adenosyl-L-methionine carboxy-lyase [(5-deoxy-5-adenosyl)(3-aminopropyl)methylsulfonium-forming], EC 4.1.1.50
   H(+) + S-adenosyl-L-methionine <=> CO(2) + S-adenosylmethioninaminium  (intracellular)
   Genes: Chro_4350

31. S-adenosylmethioninamine:putrescine 3-aminopropyltransferase, EC 2.5.1.16
   H(+) + spermidine(3+) + 5'-S-methyl-5'-thioadenosine <=> putrescine + S-adenosylmethioninaminium  (intracellular)
   Genes: Chro_4349

32. S-adenosylmethioninamine:spermidine 3-aminopropyltransferase, EC 2.5.1.16, 2.5.1.22
   H(+) + 5'-S-methyl-5'-thioadenosine + spermine(4+) <=> spermidine(3+) + S-adenosylmethioninaminium  (intracellular)
   Genes: Chro_4349

33. Agmatine amidinohydrolase, EC 3.5.3.11
   H2O + agmatinium(2+) <=> urea + putrescine  (intracellular)
   Genes: Chro_1706 or Chro_5254

34. L-arginine carboxy-lyase (agmatine-forming), EC 4.1.1.19
   H(+) + L-argininium(1+) <=> CO(2) + agmatinium(2+)  (intracellular)
   Genes: Chro_2979

35. 4-Guanidinobutanamide amidohydrolase, EC 3.5.1.4
   H2O + 4-guanidiniumylbutanamide(1+) <=> 4-guanidinobutanoic acid zwitterion + NH4(+)  (intracellular)
   Genes: Chro_1218 or Chro_1990

36. N-Acetylputrescine:oxygen oxidoreductase(deaminating)(flavin-containing), EC 1.4.3.4
   H(+) + NH4(+) + 4-acetamidobutanal + hydrogen peroxide <=> H(+) + N-acetylputrescinium + H2O + dioxygen  (intracellular)
   Genes: Chro_0634 or Chro_0672 or Chro_2389 or Chro_4351

37. ATP:N-acetyl-L-glutamate 5-phosphotransferase, EC 2.7.2.8
   ATP + N-acetyl-L-glutamate(2-) <=> N-acetyl-L-gamma-glutamyl phosphate(3-) + ADP  (intracellular)
   Genes: Chro_4965

38. Creatinine amidohydrolase, EC 3.5.2.10
   creatinine + H2O <=> creatine zwitterion  (intracellular)
   Genes: Chro_0005 or Chro_0326

Genes: Chro_4703, Chro_5501, Chro_5502, Chro_2696, Chro_3460, Chro_1444, Chro_3058, Chro_5233, Chro_1768, Chro_4663, Chro_4731, Chro_1734, Chro_5229, Chro_4349, Chro_4350, Chro_3954, Chro_2357, Chro_5179, Chro_4965, Chro_2785, Chro_1690, Chro_0006, Chro_1218, Chro_1990, Chro_2979, Chro_1706, Chro_5254, Chro_1409, Chro_1133, Chro_4138, Chro_0634, Chro_0672, Chro_2389, Chro_4351, Chro_0005, Chro_0326